Path2Models BMID000000141327: Glycine, serine and threonine metabolism
Organism: Enterobacter aerogenes (strain ATCC 13048 / DSM 30053 / JCM 1235 / KCTC 2190 / NBRC 13534 / NCIMB 10102 / NCTC 10006)
40 reactions and 87 genes.
The model assigns no subsystems; reactions are grouped by the KEGG pathway of their KEGG reaction, so a group may be only a fragment of its pathway. Arrows are two-way because the pipeline did not curate directions.

1. L-2,4-diaminobutyrate:2-oxoglutarate 4-aminotransferase (MNXR30981_i), EC 2.6.1.-, 2.6.1.76
   2-oxoglutarate + L-2,4-diazaniumylbutyrate ⇌ L-aspartate 4-semialdehyde + L-glutamate  (intracellular)
   Genes: EAE_19520 or MetaCyc_GHNA_3970_MONOMER

2. L-Aspartate-4-semialdehyde:NADP+ oxidoreductase (phosphorylating) (MNXR832_i), EC 1.2.1.11
   H(+) + 4-phosphonato-L-aspartic acid(2-) + NADPH ⇌ L-aspartate 4-semialdehyde + NADP(+) + phosphate  (intracellular)
   Genes: EAE_05400 or MetaCyc_GHNA_1095_MONOMER

3. L-Homoserine:NAD+ oxidoreductase (MNXR3044_i), EC 1.1.1.3
   H(+) + NADH(2-) + L-aspartate 4-semialdehyde ⇌ L-homoserine zwitterion + NAD(+)  (intracellular)
   Genes: EAE_07600 or EAE_10685

4. ATP:L-homoserine O-phosphotransferase (MNXR3047_i), EC 2.7.1.39
   H(+) + O-phosphonato-L-homoserine(2-) + ADP ⇌ ATP + L-homoserine zwitterion  (intracellular)
   Genes: EAE_10690 or MetaCyc_GHNA_2184_MONOMER

5. L-homoserine:NADP+ oxidoreductase (MNXR3045_i), EC 1.1.1.3
   H(+) + L-aspartate 4-semialdehyde + NADPH ⇌ L-homoserine zwitterion + NADP(+)  (intracellular)
   Genes: EAE_07600 or EAE_10685 or MetaCyc_GHNA_1538_MONOMER

6. p-Cumic alcohol:NADP+ oxidoreductase (MNXR947_i), EC 1.2.1.8
   H2O + betaine aldehyde + NADP(+) ⇌ 2 H(+) + betaine + NADPH  (intracellular)
   Genes: EAE_13520

7. p-cumic alcohol:NAD+ oxidoreductase (MNXR946_i), EC 1.2.1.3, 1.2.1.8
   H2O + betaine aldehyde + NAD(+) ⇌ 2 H(+) + NADH(2-) + betaine  (intracellular)
   Genes: EAE_13520 or MetaCyc_GHNA_2757_MONOMER

8. Trimethylaminoacetate:L-homosysteine S-methyltransferase (MNXR949_i), EC 2.1.1.5
   homocysteine zwitterion + betaine ⇌ N,N-dimethylglycine zwitterion + L-methionine zwitterion  (intracellular)
   Genes: EAE_07975 or EAE_08275 or EAE_12280 or EAE_13540 or EAE_18520

9. 3-Phospho-D-glycerate:NAD+ 2-oxidoreductase (MNXR4184_i), EC 1.1.1.95
   H(+) + NADH(2-) + 3-phospho-hydroxypyruvate ⇌ 3-phospho-D-glycerate + NAD(+)  (intracellular)
   Genes: EAE_02930 or EAE_15695 or MetaCyc_GHNA_600_MONOMER

10. 2-Phospho-D-glycerate 2,3-phosphomutase (MNXR4195_i), EC 5.4.2.1, 5.4.2.4
   3-phospho-D-glycerate ⇌ 2-phospho-D-glycerate  (intracellular)
   Genes: EAE_06270 or EAE_10645 or EAE_14280 or EAE_17410 or EAE_18925 or EAE_20975 or MetaCyc_GHNA_3549_MONOMER or MetaCyc_GHNA_3851_MONOMER or MetaCyc_GHNA_4259_MONOMER or MetaCyc_GHNA_1267_MONOMER or MetaCyc_GHNA_2175_MONOMER or MetaCyc_GHNA_2920_MONOMER

11. ATP:(R)-glycerate 2-phosphotransferase (MNXR2757_i), EC 2.7.1.165, 2.7.1.31
   H(+) + 2-phospho-D-glycerate + ADP ⇌ D-glycerate + ATP  (intracellular)
   Genes: MetaCyc_GHNA_406_MONOMER or MetaCyc_GHNA_828_MONOMER

12. ATP:(R)-glycerate 3-phosphotransferase (MNXR2756_i), EC 2.7.1.31
   H(+) + 3-phospho-D-glycerate + ADP ⇌ D-glycerate + ATP  (intracellular)
   Genes: EAE_01980 or EAE_04090 or MetaCyc_GHNA_406_MONOMER or MetaCyc_GHNA_828_MONOMER

13. D-Glycerate:NAD+ 2-oxidoreductase (MNXR2769_i), EC 1.1.1.26, 1.1.1.29, 1.1.1.79, 1.1.1.81
   H(+) + NADH(2-) + 3-hydroxypyruvate ⇌ D-glycerate + NAD(+)  (intracellular)
   Genes: EAE_16195

14. D-Glycerate:NADP+ 2-oxidoreductase (MNXR3016_i), EC 1.1.1.79, 1.1.1.81, 1.1.1.92
   H(+) + 3-hydroxypyruvate + NADPH ⇌ D-glycerate + NADP(+)  (intracellular)
   Genes: EAE_16195 or MetaCyc_GHNA_1225_MONOMER or MetaCyc_GHNA_3304_MONOMER

15. R08558 (MNXR18214_i), EC 1.1.1.-, 1.1.1.1
   H(+) + betaine aldehyde + NADPH ⇌ NADP(+) + choline  (intracellular)
   Genes: EAE_13515

16. choline:acceptor 1-oxidoreductase (MNXR56289_i), EC 1.1.99.1
   choline + an oxidized electron acceptor ⇌ AH2 + betaine aldehyde  (intracellular)
   Genes: EAE_13515 or MetaCyc_GHNA_2756_MONOMER

17. R08557 (MNXR1151_i), EC 1.1.1.-, 1.1.1.1, 1.1.99.1
   H(+) + NADH(2-) + betaine aldehyde ⇌ NAD(+) + choline  (intracellular)
   Genes: EAE_13515

18. L-threonine:NAD+ oxidoreductase (MNXR5057_i), EC 1.1.1.103
   2 H(+) + NADH(2-) + L-2-amino-3-oxobutanoate ⇌ L-threonine zwitterion + NAD(+)  (intracellular)
   Genes: EAE_06295 or MetaCyc_GHNA_1272_MONOMER

19. dihydrolipoylprotein:NAD+ oxidoreductase (MNXR2572_i), EC 1.8.1.4
   H(+) + NADH(2-) + lipoylprotein ⇌ dihydrolipoylprotein + NAD(+)  (intracellular)
   Genes: EAE_11390

20. S-aminomethyldihydrolipoylprotein:(6S)-tetrahydrofolate aminomethyltransferase (ammonia-forming) (MNXR55550_i), EC 2.1.2.10
   NH4(+) + dihydrolipoylprotein + (6R)-5,10-methylenetetrahydrofolate ⇌ (6S)-5,6,7,8-tetrahydrofolate + S(8)-aminomethyldihydrolipoylprotein  (intracellular)
   Genes: EAE_02895 or EAE_00830

21. glycine:lipoylprotein oxidoreductase (decarboxylating and acceptor-aminomethylating) (MNXR55549_i), EC 1.4.4.2
   CO(2) + S(8)-aminomethyldihydrolipoylprotein ⇌ glycine + lipoylprotein  (intracellular)
   Genes: EAE_02885

22. L-Allothreonine acetaldehyde-lyase (MNXR5056_i), EC 4.1.2.48, 4.1.2.49, 4.1.2.5
   glycine + acetaldehyde ⇌ L-allothreonine zwitterion  (intracellular)
   Genes: EAE_14975

23. 5,10-Methylenetetrahydrofolate:glycine hydroxymethyltransferase (MNXR2619_i), EC 2.1.2.1
   (6R)-5,10-methylenetetrahydrofolate + H2O + glycine ⇌ L-serine + (6S)-5,6,7,8-tetrahydrofolate  (intracellular)
   Genes: EAE_00830 or EAE_02895 or MetaCyc_GHNA_3059_MONOMER or MetaCyc_GHNA_170_MONOMER

24. L-serine hydro-lyase (adding homocysteine; L-cystathionine-forming) (MNXR1363_i), EC 4.2.1.22
   H2O + L-cystathionine dizwitterion ⇌ homocysteine zwitterion + L-serine  (intracellular)
   Genes: EAE_18845 or MetaCyc_GHNA_76_MONOMER or MetaCyc_GHNA_2616_MONOMER or MetaCyc_GHNA_3835_MONOMER

25. O-phospho-L-serine phosphohydrolase (MNXR4486_i), EC 3.1.3.2, 3.1.3.26, 3.1.3.3, 3.1.3.8
   H2O + O-phospho-L-serine ⇌ L-serine + phosphate  (intracellular)
   Genes: EAE_10610 or MetaCyc_GHNA_2168_MONOMER

26. L-serine ammonia-lyase (MNXR4812_i), EC 4.2.1.13, 4.3.1.15, 4.3.1.17, 4.3.1.19
   NH4(+) + pyruvate ⇌ L-serine  (intracellular)
   Genes: EAE_02040 or EAE_22030 or EAE_22590 or EAE_07730 or EAE_22050 or MetaCyc_GHNA_418_MONOMER or MetaCyc_GHNA_4464_MONOMER or MetaCyc_GHNA_4576_MONOMER

27. CDP-diacylglycerol:L-serine 3-phosphatidyltransferase (MNXR58187_i), EC 2.7.8.8
   H(+) + CMP + 3-sn-phosphatidyl-L-serine ⇌ a CDP-diacylglycerol + L-serine  (intracellular)
   Genes: EAE_01010 or MetaCyc_GHNA_204_MONOMER

28. L-serine hydro-lyase [adding 1-C-(indol-3-yl)glycerol 3-phosphate; L-tryptophan and glyceraldehyde-3-phosphate-forming] (MNXR5139_i), EC 4.2.1.20
   H2O + D-glyceraldehyde 3-phosphate + L-tryptophan zwitterion ⇌ L-serine + (1S,2R)-1-C-(indol-3-yl)glycerol 3-phosphate(2-)  (intracellular)
   Genes: EAE_21430 or EAE_21435 or MetaCyc_GHNA_4348_MONOMER or MetaCyc_GHNA_4349_MONOMER

29. L-serine hydro-lyase (adding hydrogen sulfide, L-cysteine-forming) (MNXR35532_i), EC 4.2.1.22, 4.4.1.1
   H2O + L-cysteine zwitterion ⇌ H(+) + L-serine + hydrogen sulfide  (intracellular)
   Genes: EAE_18845

30. L-Serine:glyoxylate aminotransferase (MNXR5465_i), EC 2.6.1.45
   L-serine + glyoxylate ⇌ glycine + 3-hydroxypyruvate  (intracellular)
   Genes: EAE_00830

31. L-threonine acetaldehyde-lyase (glycine-forming) (MNXR5055_i), EC 4.1.2.48, 4.1.2.5
   glycine + acetaldehyde ⇌ L-threonine zwitterion  (intracellular)
   Genes: EAE_14975 or MetaCyc_GHNA_3059_MONOMER

32. L-threonine ammonia-lyase (2-oxobutanoate-forming) (MNXR5058_i), EC 4.3.1.19
   NH4(+) + 2-oxobutanoate ⇌ L-threonine zwitterion  (intracellular)
   Genes: EAE_07730 or EAE_22050 or MetaCyc_GHNA_4464_MONOMER or MetaCyc_GHNA_4576_MONOMER or MetaCyc_GHNA_1571_MONOMER or MetaCyc_GHNA_4468_MONOMER

33. O-phospho-L-homoserine phosphate-lyase (adding water;L-threonine-forming) (MNXR5064_i), EC 4.2.3.1, 4.2.99.2
   O-phosphonato-L-homoserine(2-) + H2O ⇌ L-threonine zwitterion + phosphate  (intracellular)
   Genes: EAE_10695 or MetaCyc_GHNA_2185_MONOMER

34. Acetyl-CoA:glycine C-acetyltransferase (MNXR2743_i), EC 2.3.1.29, 2.3.1.37
   H(+) + CoA + L-2-amino-3-oxobutanoate ⇌ acetyl-CoA(4-) + glycine  (intracellular)
   Genes: EAE_06300 or MetaCyc_GHNA_1273_MONOMER

35. 3-Phosphoserine:2-oxoglutarate aminotransferase (MNXR32268_i), EC 2.6.1.52
   2-oxoglutarate + O-phospho-L-serine ⇌ 3-phospho-hydroxypyruvate + L-glutamate  (intracellular)
   Genes: EAE_15140 or MetaCyc_GHNA_3092_MONOMER

36. ATP:L-aspartate 4-phosphotransferase (MNXR861_i), EC 2.7.2.4
   ATP + L-aspartate(1-) ⇌ 4-phosphonato-L-aspartic acid(2-) + ADP  (intracellular)
   Genes: EAE_07600 or EAE_08340 or EAE_10685 or MetaCyc_GHNA_1538_MONOMER or MetaCyc_GHNA_1710_MONOMER or MetaCyc_GHNA_2183_MONOMER

37. L-2,4-diaminobutanoate carboxy-lyase (MNXR8729_i), EC 4.1.1.86
   H(+) + L-2,4-diazaniumylbutyrate ⇌ CO(2) + propane-1,3-diamine  (intracellular)
   Genes: EAE_19525 or MetaCyc_GHNA_3971_MONOMER

38. L-cystathionine cysteine-lyase (deaminating; 2-oxobutanoate-forming) (MNXR1358_i), EC 4.4.1.1
   H2O + L-cystathionine dizwitterion ⇌ NH4(+) + 2-oxobutanoate + L-cysteine zwitterion  (intracellular)
   Genes: MetaCyc_GHNA_3834_MONOMER

39. D-serine ammonia-lyase (MNXR4811_i), EC 4.3.1.18
   NH4(+) + pyruvate ⇌ D-serine zwitterion  (intracellular)
   Genes: EAE_06920 or MetaCyc_GHNA_1398_MONOMER

40. aminoacetone:oxygen oxidoreductase(deaminating) (MNXR314_i), EC 1.4.3.21, 1.4.3.4
   NH4(+) + hydrogen peroxide + methylglyoxal ⇌ ammonioacetone + H2O + dioxygen  (intracellular)
   Genes: EAE_20530 or MetaCyc_GHNA_4172_MONOMER